Cysteine Metabolism in an organism or community that the file does not name
Subsystem of SRR9275276.asm1 (Gibbons-Lab/2021_microbiome_course_data), a genome-scale metabolic model of an organism or community that the file does not name. It holds 17 reactions and 25 genes.
The model file names no subsystems; reactions are grouped by the subsystem or pathway that their identifiers have in BiGG, VMH, KEGG or MetaCyc, so a group may be only a fragment of its pathway.

reaction | equation | compartment | EC | gene rule | PMID
3SALATAi: 3-sulfino-alanine transaminase (irreversible) | 3-Sulfino-L-alanine + 2-Oxoglutarate + H+ <-> 3-Sulfinopyruvate + L-Glutamate | cytosol | 2.6.1.1 | k141_58_59 or k141_5_12 | -
AMPTASECG: Alanyl aminopeptidase (cys-gly) | Cys Gly + H2O -> L-Cysteine + Glycine | cytosol | 3.4.11.1, 3.4.11.2, 3.4.11.23, 3.4.13.-, 3.4.13.18 | k141_33_41 or k141_56_37 or k141_89_242 or (k141_43_52 and k141_64_36) | -
CYSDS: Cysteine Desulfhydrase | L-Cysteine + H2O -> Hydrogen sulfide + Ammonium + Pyruvate | cytosol | 4.4.1.1, 4.4.1.28, 4.4.1.8 | k141_33_21 or k141_56_127 or k141_64_172 or k141_89_182 or k141_89_87 | -
CYSS: Cysteine synthase | O-Acetyl-L-serine + Hydrogen sulfide -> Acetate + L-Cysteine + H+ | cytosol | 2.5.1.47, 2.5.1.65 | k141_87_61 or k141_89_182 or k141_89_355 | -
CYSDSF: Cysteine desulfurase | L-Cysteine <-> L-Alanine + Sulfur | cytosol | - | k141_61_155 | -
CYSTA: Cysteine transaminase | 2-Oxoglutarate + L-Cysteine -> L-Glutamate + Mercaptopyruvate | cytosol | 2.6.1.1, 2.6.1.3 | k141_58_59 or k141_5_12 | -
CYSS_2: Cysteine synthase | O-Acetyl-L-serine + Hydrogen sulfide -> Acetate + L-Cysteine + H+ | cytosol | 2.5.1.47, 2.5.1.65 | k141_87_61 | -
ASPA2 | 3-Sulfino-L-alanine + 2-Oxoglutarate + H+ -> 3-Sulfinopyruvate + L-Glutamate | cytosol | - | k141_5_12 | -
SADT2: Sulfate adenyltransferase | ATP + GTP + H2O + Sulfate -> Adenosine 5'-phosphosulfate + GDP + Phosphate + Diphosphate | cytosol | 2.7.7.4 | k141_89_4 and k141_89_5 | -
ADSK: Adenylyl-sulfate kinase | Adenosine 5'-phosphosulfate + ATP -> ADP + H+ + 3'-Phosphoadenylyl sulfate | cytosol | 2.7.1.25 | k141_89_4 or k141_89_6 or (k141_89_4 and k141_89_5) | -
PAPSR: Phosphoadenylyl-sulfate reductase (thioredoxin) | 3'-Phosphoadenylyl sulfate + Reduced thioredoxin -> 2 H+ + Adenosine 3',5'-bisphosphate + Sulfite + Oxidized thioredoxin | cytosol | 1.8.4.8 | k141_40_102 or k141_89_77 | -
BPNT: 3',5'-bisphosphate nucleotidase | H2O + Adenosine 3',5'-bisphosphate -> AMP + Phosphate | cytosol | 3.1.3.7, 3.1.3.97 | k141_89_8 | -
SULR: Sulfite reductase (NADPH2) | 5 H+ + 3 NADPH + Sulfite -> 3 H2O + Hydrogen sulfide + 3 NADP+ | cytosol | 1.8.1.2 | k141_28_27 or k141_89_313 | -
SERAT: Serine O-acetyltransferase | Acetyl-CoA + L-Serine <-> O-Acetyl-L-serine + CoA | cytosol | 2.3.1.30 | k141_64_169 or k141_87_62 | -
AHSERL4: Cysteine synthase  Thiosulfate | O-Acetyl-L-serine + Reduced thioredoxin + Thiosulfate -> Acetate + L-Cysteine + H+ + Sulfite + Oxidized thioredoxin | cytosol | 2.5.1.47, 2.5.1.49, 4.2.99.8 | k141_87_61 or k141_89_182 | -
SLCYSS: O-acetyl-L-serine sulfhydrylase | O-Acetyl-L-serine + Thiosulfate -> Acetate + S-Sulfo-L-cysteine | cytosol | 2.5.1.47 | k141_33_21 or k141_87_61 | -
SCYSSL: S-sulfo-L-cysteine sulfite lyase | 2 Reduced glutathione + S-Sulfo-L-cysteine -> L-Cysteine + Oxidized glutathione + H+ + Sulfite | cytosol | - | - | -

Genes: k141_58_59, k141_5_12, k141_89_4, k141_89_6, k141_89_5, k141_87_61, k141_89_182, k141_33_41, k141_56_37, k141_89_242, k141_43_52, k141_64_36, k141_89_8, k141_33_21, k141_56_127, k141_64_172, k141_89_87, k141_61_155, k141_89_355, k141_40_102, k141_89_77, k141_64_169, k141_87_62, k141_28_27, k141_89_313